Methionine Metabolism in Escherichia coli str. K-12 substr. MG1655
Subsystem of tsampler (dmccloskey/thermodynamics), a genome-scale metabolic model of Escherichia coli str. K-12 substr. MG1655. It holds 12 reactions and 11 genes.

- Succinyl-CoA [cytosol] + H2O [cytosol] + L-Cysteine [cytosol] + L-Homoserine [cytosol] -> Ammonium [cytosol] + CoA [cytosol] + H+ [cytosol] + Pyruvate [cytosol] + Succinate [cytosol] + L-Homocysteine [cytosol] + hom-L_and_cyst-L_to_pyr_hcys-L_plus. hom_DASH_L_and_cyst_DASH_L_to_pyr_hcys_DASH_L, no gene assigned.
- S-Adenosyl-L-methionine [cytosol] + L-Homocysteine [cytosol] -> L-Methionine [cytosol] + H+ [cytosol] + S-Adenosyl-L-homocysteine [cytosol] + HCYSMT_plus. homocysteine S-methyltransferase (EC 2.1.1, 2.1.1.10), encoded by mmuM [b0261].
- H2O [cytosol] + S-Adenosyl-L-homocysteine [cytosol] -> Adenine [cytosol] + S-Ribosyl-L-homocysteine [cytosol] + AHCYSNS_plus. S-adenosylhomocysteine nucleosidase (EC 3.2.2.9), encoded by mtn [b0159].
- S-Ribosyl-L-homocysteine [cytosol] -> 4,5-dihydroxy-2,3-pentanedione [cytosol] + L-Homocysteine [cytosol] + RHCCE_plus. S-ribosylhomocysteine cleavage enzyme (EC 4.4.1.21), encoded by luxS [b2687].
- 4,5-dihydroxy-2,3-pentanedione [cytosol] -> (2R,4S)-2-methyl-2,4-dihydroxydihydrofuran-3-one [cytosol] + DHPTDCs2_plus. 4,5-dihydroxy-2,3-pentanedione cyclization (spontaneous), spontaneous (no gene).
- H2O [cytosol] + (2R,4S)-2-methyl-2,4-dihydroxydihydrofuran-3-one [cytosol] -> (2R,4S)-2-methyl-2,3,3,4-tetrahydroxytetrahydrofuran [cytosol] + MTHTHFSs_plus. (2R,4S)-2-methyl-2,3,3,4-tetrahydroxytetrahydrofuran synthesis (spontaneous), spontaneous (no gene).
- 5-Methyltetrahydrofolate [cytosol] + L-Homocysteine [cytosol] -> 5,6,7,8-Tetrahydrofolate [cytosol] + L-Methionine [cytosol] + H+ [cytosol] + METS_plus. methionine synthase (EC 2.1.1.13), encoded by metH [b4019] or metE [b3829].
- ATP [cytosol] + H2O [cytosol] + L-Methionine [cytosol] -> Diphosphate [cytosol] + S-Adenosyl-L-methionine [cytosol] + Phosphate [cytosol] + METAT_plus. methionine adenosyltransferase (EC 2.5.1.6), encoded by metK [b2942].
- L-Methionine [cytosol] + Hydrogen peroxide [cytosol] -> H2O [cytosol] + L-Methionine Sulfoxide [cytosol] + METOX1s_plus. methionine oxidation (spontaneous), spontaneous (no gene).
- L-Methionine Sulfoxide [cytosol] + Reduced thioredoxin [cytosol] -> H2O [cytosol] + L-Methionine [cytosol] + Oxidized thioredoxin [cytosol] + METSOXR1_plus. L-methionine-S-oxide reductase (EC 1.8.4.13, 1.8.4.14), encoded by (msrA [b4219] and trxC [b2582]) or (msrA [b4219] and trxA [b3781]) or (bisC [b3551] and trxC [b2582]) or (bisC [b3551] and trxA [b3781]).
- L-Methionine [cytosol] + Hydrogen peroxide [cytosol] -> H2O [cytosol] + L-methionine-R-sulfoxide [cytosol] + METOX2s_plus. methionine oxidation 2 (spontaneous), spontaneous (no gene).
- L-methionine-R-sulfoxide [cytosol] + Reduced thioredoxin [cytosol] -> H2O [cytosol] + L-Methionine [cytosol] + Oxidized thioredoxin [cytosol] + METSOXR2_plus. L-methionine-R-sulfoxide reductase (EC 1.8.4.14), encoded by (msrB [b1778] and trxC [b2582]) or (msrB [b1778] and trxA [b3781]).